Fatty acid synthesis in Sinorhizobium meliloti 1021
Subsystem of Smeli (uditakankananonononono/mega27-02-virtual-cell), a genome-scale metabolic model of Sinorhizobium meliloti 1021. It holds 4 reactions and 7 genes.
The model file names no subsystems; reactions are grouped by the subsystem or pathway that their identifiers have in BiGG, VMH, KEGG or MetaCyc, so a group may be only a fragment of its pathway.

1. Fatty acid biosynthesis (n-C14:1)
   Dodecanoyl-ACP (n-C12:0ACP) + 2 H+ + Malonyl-[acyl-carrier protein] + NADPH → Acyl carrier protein + CO2 + H2O + NADP+ + Cis-tetradec-7-enoyl-[acyl-carrier protein] (n-C14:1)  (cytosol)
   Genes: (SMa0854 and SMc02150 and SMc04277) or (SMc01157 and SMc02150 and SMc04277)
   MetaNetX MNXR99417

2. B-ketoacyl synthetase (octadecanoate), EC 2.3.1.41
   Acetyl-CoA + 23 H+ + 8 Malonyl CoA + 16 NADPH → 8 CO2 + 9 CoA + 7 H2O + 16 NADP+ + Octadecanoate (n-C18:0)  (cytosol)
   Genes: (SMa0854 and SMc00571 and SMc00574) or (SMa0854 and SMc00005 and SMc00571 and SMc00574)
   MetaNetX MNXR100911

3. B-ketoacyl synthetase (n-C18:1)
   Acetyl-CoA + 22 H+ + 8 Malonyl CoA + 15 NADPH → 8 CO2 + 9 CoA + 7 H2O + 15 NADP+ + Octadecenoate (n-C18:1)  (cytosol)
   Genes: (SMa0854 and SMc00571 and SMc00574) or (SMa0854 and SMc00005 and SMc00571 and SMc00574)
   MetaNetX MNXR100915

4. B-ketoacyl synthetase (n-C16:1)
   Acetyl-CoA + 19 H+ + 7 Malonyl CoA + 13 NADPH → 7 CO2 + 8 CoA + 6 H2O + Hexadecenoate (n-C16:1) + 13 NADP+  (cytosol)
   Genes: (SMa0854 and SMc00571 and SMc00574) or (SMa0854 and SMc00005 and SMc00571 and SMc00574)
   MetaNetX MNXR100923

Genes: SMa0854, SMc02150, SMc04277, SMc01157, SMc00571, SMc00574, SMc00005